AGORA2 Enterobacter aerogenes EA1509E: Butanoate metabolism
Organism: Enterobacter aerogenes EA1509E
12 reactions and 21 genes.

- (S)-2-Acetolactate + proton -> (R)-Acetoin + Carbon dioxide in the cytosol. acetolactate decarboxylase (EC 4.1.1.5), encoded by WP_015366940.1 or EAEROS_RS08630.
- (R)-Acetoin + Coenzyme A + Nicotinamide adenine dinucleotide <-> Acetaldehyde + Acetyl-CoA + proton + Nicotinamide adenine dinucleotide - reduced in the cytosol. acetoin dehydrogenase complex (EC 2.3.1.190), no gene assigned.
- R R 2 3 Butanediol + Nicotinamide adenine dinucleotide <-> (R)-Acetoin + proton + Nicotinamide adenine dinucleotide - reduced in the cytosol. R R butanediol dehydrogenase (EC 1.1.1.4), encoded by EAEROS_RS08640.
- (R)-3-hydroxybutyrate + Nicotinamide adenine dinucleotide <-> Acetoacetate + proton + Nicotinamide adenine dinucleotide - reduced in the cytosol. (R)-3-Hydroxybutanoate:NAD+ oxidoreductase (EC 1.1.1.30), encoded by EAEROS_RS08615 or I6L72_RS09815.
- Butyrate + Nicotinamide adenine dinucleotide <-> 2-Butenoate + proton + Nicotinamide adenine dinucleotide - reduced in the cytosol. butanoate:NAD+ delta2-oxidoreductase, encoded by WP_015368265.1 or WP_015366841.1.
- D-Malate + Nicotinamide adenine dinucleotide -> Carbon dioxide + Nicotinamide adenine dinucleotide - reduced + Pyruvate in the cytosol. malate decarboxylating oxidoreductase (decarboxylating) (EC 1.1.1.83), encoded by EAEROS_RS10240 and EAEROS_RS10240.
- Acetoacetyl-CoA + proton + Nicotinamide adenine dinucleotide phosphate - reduced -> (S)-3-hydroxybutanoyl-CoA(4-) + Nicotinamide adenine dinucleotide phosphate in the cytosol. acetoacetyl-CoA reductase reversible, encoded by (EAEROS_RS08605 or WP_015366935.1 or WP_000982270.1) or (WP_000982270.1 or WP_015366935.1 or EAEROS_RS08605).
- (S)-3-hydroxybutanoyl-CoA(4-) <-> (R)-3-hydroxybutanoyl-CoA(4-) in the cytosol. (S)-3-Hydroxybutanoyl-coa[c] 3-epimerase (EC 5.1.2.3), encoded by (EAEROS_RS18325 or EAEROS_RS01445) or (EAEROS_RS01445 or EAEROS_RS18325).
- Water + Nicotinamide adenine dinucleotide + Succinic semialdehyde <-> 2 proton + Nicotinamide adenine dinucleotide - reduced + Succinate in the cytosol. succinate-semialdehyde dehydrogenase (NAD), reversible (EC 1.2.1.16, 1.2.1.24), encoded by (EAEROS_RS07545 or EAEROS_RS16145 or WP_015368443.1) or I6L72_RS01955.
- Water + Nicotinamide adenine dinucleotide phosphate + Succinic semialdehyde <-> 2 proton + Nicotinamide adenine dinucleotide phosphate - reduced + Succinate in the cytosol. succinate-semialdehyde dehydrogenase (NADP), reversible (EC 1.2.1.16), encoded by EAEROS_RS14225 or WP_015368443.1.
- crotonoyl-CoA(4-) + proton + Nicotinamide adenine dinucleotide - reduced <-> Butanoyl-CoA + Nicotinamide adenine dinucleotide in the cytosol. acyl-CoA dehydrogenase (butanoyl-CoA) (EC 1.3.8.1), encoded by EAEROS_RS14515 or EAEROS_RS08870.
- Butanoyl-CoA + Flavin adenine dinucleotide oxidized -> crotonoyl-CoA(4-) + Flavin adenine dinucleotide reduced in the cytosol. acyl-CoA dehydrogenase (butanoyl-CoA), encoded by WP_015368623.1.

Genes: EAEROS_RS18325, EAEROS_RS01445, WP_015366940.1, EAEROS_RS08630, EAEROS_RS14515, EAEROS_RS08870, WP_015368623.1, EAEROS_RS08615, I6L72_RS09815, EAEROS_RS08640, WP_015368265.1, WP_015366841.1, EAEROS_RS10240, EAEROS_RS08605, WP_015366935.1, WP_000982270.1, EAEROS_RS07545, EAEROS_RS16145, WP_015368443.1, I6L72_RS01955, EAEROS_RS14225